# Cardiolipin Biosynthesis CL(i-12:0/i-15:0/i-14:0/i-15:0) (SMP0052185, PW053093)

Organism: Homo sapiens
Category: Disease

## Steps
1. NADH + Dihydroxyacetone phosphate + Hydrogen Ion => NAD + Glycerol 3-phosphate; catalysed by Glycerol-3-phosphate dehydrogenase [NAD(+)], cytoplasmic (GPD1)
2. Isododecanoyl-CoA + Glycerol 3-phosphate => Coenzyme A + LPA(i-12:0/0:0); catalysed by Glycerol-3-phosphate acyltransferase 1, mitochondrial (GPAM)
3. LPA(i-12:0/0:0) + Isopentadecanoyl-CoA => Coenzyme A + PA(i-12:0/i-15:0); catalysed by 1-acyl-sn-glycerol-3-phosphate acyltransferase epsilon (AGPAT5)
4. Cytidine triphosphate + PA(i-12:0/i-15:0) => Pyrophosphate + CDP-DG(i-12:0/i-15:0); catalysed by Phosphatidate cytidylyltransferase 2 (CDS2); EC 2.7.7.41
5. Glycerol 3-phosphate + CDP-DG(i-12:0/i-15:0) => PGP(i-12:0/i-15:0) + Cytidine monophosphate; catalysed by CDP-diacylglycerol--glycerol-3-phosphate 3-phosphatidyltransferase, mitochondrial (PGS1); EC 2.7.8.5
6. PGP(i-12:0/i-15:0) + Water => PG(i-12:0/i-15:0) + Phosphate; catalysed by Phosphatidylglycerophosphatase and protein-tyrosine phosphatase 1 (PTPMT1)
7. CDP-DG(i-14:0/i-15:0) + PG(i-12:0/i-15:0) => Cytidine monophosphate + CL(i-12:0/i-15:0/i-14:0/i-15:0); catalysed by Cardiolipin synthase (CRLS1)

## Linked pathways
Glycolysis via Dihydroxyacetone phosphate

## Proteins
Phosphatidate cytidylyltransferase 2 (CDS2, O95674); Cardiolipin synthase (CRLS1, Q9UJA2); CDP-diacylglycerol--glycerol-3-phosphate 3-phosphatidyltransferase, mitochondrial (PGS1, Q32NB8); Glycerol-3-phosphate acyltransferase 1, mitochondrial (GPAM, Q9HCL2); Glycerol-3-phosphate dehydrogenase [NAD(+)], cytoplasmic (GPD1, P21695); Phosphatidylglycerophosphatase and protein-tyrosine phosphatase 1 (PTPMT1, Q8WUK0); 1-acyl-sn-glycerol-3-phosphate acyltransferase epsilon (AGPAT5, Q9NUQ2)

## Metabolites
CDP-DG(i-12:0/i-15:0); CDP-DG(i-14:0/i-15:0); CL(i-12:0/i-15:0/i-14:0/i-15:0); Coenzyme A; Cytidine monophosphate; Cytidine triphosphate; Dihydroxyacetone phosphate; Glycerol 3-phosphate; Hydrogen Ion; Isododecanoyl-CoA; Isopentadecanoyl-CoA; LPA(i-12:0/0:0); NAD; NADH; PA(i-12:0/i-15:0); PG(i-12:0/i-15:0); PGP(i-12:0/i-15:0); Phosphate; Pyrophosphate; Water

## Description
Cardiolipin (CL) is an important component of the inner mitochondrial membrane where it constitutes about 20% of the total lipid composition. It is essential for the optimal function of numerous enzymes that are involved in mitochondrial energy metabolism. (Wikipedia) Cardiolipin biosynthesis occurs mainly in the mitochondria, but there also exists an alternative synthesis route for CDP-diacylglycerol that takes place in the endoplasmic reticulum. This second route may supplement this pathway. All membrane-localized enzymes are coloured dark green in the image. First, dihydroxyacetone phosphate (or glycerone phosphate) from glycolysis is used by the cytosolic enzyme glycerol-3-phosphate dehydrogenase [NAD(+)] to synthesize sn-glycerol 3-phosphate. Second, the mitochondrial outer membrane enzyme glycerol-3-phosphate acyltransferase esterifies an acyl-group to the sn-1 position of sn-glycerol 3-phosphate to form 1-acyl-sn-glycerol 3-phosphate (lysophosphatidic acid or LPA). Third, the enzyme 1-acyl-sn-glycerol-3-phosphate acyltransferase converts LPA into phosphatidic acid (PA or 1,2-diacyl-sn-glycerol 3-phosphate) by esterifying an acyl-group to the sn-2 position of the glycerol backbone. PA is then transferred to the inner mitochondrial membrane to continue cardiolipin synthesis. Fourth, magnesium-dependent phosphatidate cytidylyltransferase catalyzes the conversion of PA into CDP-diacylglycerol. Fifth, CDP-diacylglycerol--glycerol-3-phosphate 3-phosphatidyltransferase synthesizes phosphatidylglycerophosphate (PGP). Sixth, phosphatidylglycerophosphatase and protein-tyrosine phosphatase dephosphorylates PGP to form phosphatidylglycerol (PG). Last, cardiolipin synthase catalyzes the synthesis of cardiolipin by transferring a phosphatidyl group from a second CDP-diacylglycerol to PG. It requires a divalent metal cation cofactor. Newly synthesized cardiolipins undergo remodeling, a process carried out by the enzyme tafazzin. A mutated tafazzin gene disrupts this post-synthetic remodeling and causes Barth syndrome (BTHS), an X-linked human disease (PMID: 16973164). BTHS patients seem to lack acyl specificity and consequently, many potential cardiolipin species can exist (PMID: 16226238).

## References
PMID 16678169, PMID 21173190, PMID 22409430, PMID 18238778, PMID 16460752, PMID 24549054, PMID 7772607, PMID 14702039, PMID 17974005